SRR9206123.asm1 (Gibbons-Lab/2021_microbiome_course_data): Energy Production and Conversion
Organism: an organism or community that the file does not name
3 reactions and 3 genes.
The model file names no subsystems; reactions are grouped by the subsystem or pathway that their identifiers have in BiGG, VMH, KEGG or MetaCyc, so a group may be only a fragment of its pathway.

reaction | equation | compartment | EC | gene rule | PMID
ACS_1: Acetyl-CoA synthetase | Acetate + ATP + CoA => Acetyl-CoA + AMP + Diphosphate | cytosol | - | k141_2_173 | -
PFK_4: Phosphofructokinase (s7p) | ATP + Sedoheptulose 7-phosphate => ADP + Sedoheptulose 1,7-bisphosphate + H+ | cytosol | - | k141_2_118 | -
SUCD2: Succinate dehydrogenase dehydrogenase (menaquinone 8 as acceptor) | FAD + 2 H+ + Menaquinone 7 + Succinate => FADH2 + Fumarate + Menaquinol 7 | cytosol | - | k141_2_105 | -

Genes: k141_2_173, k141_2_118, k141_2_105